One subsystem of ibsu1147_bigg (kagekageyamayama/B.subtillis-EPS-GEM), a genome-scale metabolic model of Bacillus subtilis subsp. subtilis str. 168: 4 reactions and 3 genes.
The model file names no subsystems; reactions are grouped by the subsystem or pathway that their identifiers have in BiGG, VMH, KEGG or MetaCyc, so a group may be only a fragment of its pathway.

- 2,3-Dihydroxy-3-methylbutanoate + NADP+ <=> 3-Hydroxy-3-methyl-2-oxobutanoic acid + H+ + NADPH in the cytosol. Ketol-acid reductoisomerase (EC 1.1.1.86), encoded by ilvC [BSU28290].
- 2-(alpha-Hydroxyethyl)thiamine diphosphate + 2-Oxobutanoate <=> (S)-2-Aceto-2-hydroxybutanoate + Thiamin diphosphate in the cytosol. Acetolactate synthase small subunit (EC 2.2.1.6);Acetolactate synthase large subunit (EC 2.2.1.6)(BSU28310), encoded by ilvH [BSU28300] and ilvB [BSU28310].
- (S)-2-Aceto-2-hydroxybutanoate <=> (R)-3-Hydroxy-3-methyl-2-oxopentanoate in the cytosol. Ketol-acid reductoisomerase (EC 1.1.1.86), encoded by ilvC [BSU28290].
- 2,3-Dihydroxy-3-methylpentanoate + NADP+ <=> (R)-3-Hydroxy-3-methyl-2-oxopentanoate + H+ + NADPH in the cytosol. Ketol-acid reductoisomerase (EC 1.1.1.86), encoded by ilvC [BSU28290].

Genes: ilvC, ilvH, ilvB

Subsystem: Valine, leucine and isoleucine biosynthesis